Cardiolipin Biosynthesis CL(13:0/a-17:0/i-19:0/23:0) (PW273082)

Organism: Mus musculus
Category: Metabolic
Propagated by homology from PW198589

Summary:
Cardiolipin (CL) is an important component of the inner mitochondrial membrane where it constitutes about 20% of the total lipid composition. It is essential for the optimal function of numerous enzymes that are involved in mitochondrial energy metabolism (Wikipedia). Cardiolipin biosynthesis occurs mainly in the mitochondria, but there also exists an alternative synthesis route for CDP-diacylglycerol that takes place in the endoplasmic reticulum. This second route may supplement this pathway. All membrane-localized enzymes are coloured dark green in the image. First, dihydroxyacetone phosphate (or glycerone phosphate) from glycolysis is used by the cytosolic enzyme glycerol-3-phosphate dehydrogenase [NAD(+)] to synthesize sn-glycerol 3-phosphate. Second, the mitochondrial outer membrane enzyme glycerol-3-phosphate acyltransferase esterifies an acyl-group to the sn-1 position of sn-glycerol 3-phosphate to form 1-acyl-sn-glycerol 3-phosphate (lysophosphatidic acid or LPA). Third, the enzyme 1-acyl-sn-glycerol-3-phosphate acyltransferase converts LPA into phosphatidic acid (PA or 1,2-diacyl-sn-glycerol 3-phosphate) by esterifying an acyl-group to the sn-2 position of the glycerol backbone. PA is then transferred to the inner mitochondrial membrane to continue cardiolipin synthesis. Fourth, magnesium-dependent phosphatidate cytidylyltransferase catalyzes the conversion of PA into CDP-diacylglycerol. Fifth, CDP-diacylglycerol--glycerol-3-phosphate 3-phosphatidyltransferase synthesizes phosphatidylglycerophosphate (PGP). Sixth, phosphatidylglycerophosphatase and protein-tyrosine phosphatase dephosphorylates PGP to form phosphatidylglycerol (PG). Last, cardiolipin synthase catalyzes the synthesis of cardiolipin by transferring a phosphatidyl group from a second CDP-diacylglycerol to PG. It requires a divalent metal cation cofactor.